One subsystem of Psychrobacter_sp_S10_bc08_testmultiplegenomes (TheMEMOLab/SalmonMicrobialGenomeAtlas_SMGA), a genome-scale metabolic model of an organism or community that the file does not name: 9 reactions and 15 genes.

reaction | equation | compartment | EC | gene rule | PMID
Acetyl Coenzyme A C-Acetyltransferase | 2 Acetyl-CoA <-> Acetoacetyl-CoA + Coenzyme A | cytosol | 2.3.1.9 | (Psychrobacter_sp._S10_bc08__testmultiplegenomes.RAST.CDS.483 or Psychrobacter_sp._S10_bc08__testmultiplegenomes.RAST.CDS.2382 or Psychrobacter_sp._S10_bc08__testmultiplegenomes.RAST.CDS.1931) or (Psychrobacter_sp._S10_bc08__testmultiplegenomes.RAST.CDS.1931 or Psychrobacter_sp._S10_bc08__testmultiplegenomes.RAST.CDS.1094 or Psychrobacter_sp._S10_bc08__testmultiplegenomes.RAST.CDS.483 or Psychrobacter_sp._S10_bc08__testmultiplegenomes.RAST.CDS.2630) | -
anthranilate synthase | chorismate + L-glutamine -> anthranilate + L-glutamate + proton + Pyruvate | cytosol | 4.1.3.27 | (Psychrobacter_sp._S10_bc08__testmultiplegenomes.RAST.CDS.1444 or Psychrobacter_sp._S10_bc08__testmultiplegenomes.RAST.CDS.313) and (Psychrobacter_sp._S10_bc08__testmultiplegenomes.RAST.CDS.1443 or Psychrobacter_sp._S10_bc08__testmultiplegenomes.RAST.CDS.2163 or Psychrobacter_sp._S10_bc08__testmultiplegenomes.RAST.CDS.1442) | -
anthranilate phosphoribosyltransferase | anthranilate + 5-Phospho-alpha-D-ribose 1-diphosphate -> Diphosphate + N-(5-Phospho-D-ribosyl)anthranilate | cytosol | 2.4.2.18 | Psychrobacter_sp._S10_bc08__testmultiplegenomes.RAST.CDS.2162 | -
phosphoribosylanthranilate isomerase | N-(5-Phospho-D-ribosyl)anthranilate <-> 1-(2-Carboxyphenylamino)-1-deoxy-D-ribulose 5-phosphate | cytosol | 5.3.1.24 | Psychrobacter_sp._S10_bc08__testmultiplegenomes.RAST.CDS.209 | -
indole-3-glycerol-phosphate synthase | 1-(2-Carboxyphenylamino)-1-deoxy-D-ribulose 5-phosphate + proton -> C-(3-Indolyl)-glycerol 3-phosphate + Carbon dioxide + Water | cytosol | 4.1.1.48 | Psychrobacter_sp._S10_bc08__testmultiplegenomes.RAST.CDS.2161 | -
tryptophan synthase (indoleglycerol phosphate) | C-(3-Indolyl)-glycerol 3-phosphate + L-serine -> Glyceraldehyde 3-phosphate + Water + L-tryptophan | cytosol | 4.2.1.20 | Psychrobacter_sp._S10_bc08__testmultiplegenomes.RAST.CDS.206 and Psychrobacter_sp._S10_bc08__testmultiplegenomes.RAST.CDS.208 | -
(1S,2R)-1-C-(indol-3-yl)glycerol 3-phosphate | C-(3-Indolyl)-glycerol 3-phosphate <-> Glyceraldehyde 3-phosphate + Indole | cytosol | - | Psychrobacter_sp._S10_bc08__testmultiplegenomes.RAST.CDS.208 and Psychrobacter_sp._S10_bc08__testmultiplegenomes.RAST.CDS.206 | -
tryptophan synthase (indole) | Indole + L-serine -> Water + L-tryptophan | cytosol | 4.2.1.122, 4.2.1.20 | Psychrobacter_sp._S10_bc08__testmultiplegenomes.RAST.CDS.208 and Psychrobacter_sp._S10_bc08__testmultiplegenomes.RAST.CDS.206 | -
anthranilate synthase 2 | chorismate + Ammonium -> anthranilate + Water + proton + Pyruvate | cytosol | 4.1.3.27 | (Psychrobacter_sp._S10_bc08__testmultiplegenomes.RAST.CDS.1444 or Psychrobacter_sp._S10_bc08__testmultiplegenomes.RAST.CDS.313) and (Psychrobacter_sp._S10_bc08__testmultiplegenomes.RAST.CDS.1443 or Psychrobacter_sp._S10_bc08__testmultiplegenomes.RAST.CDS.2163 or Psychrobacter_sp._S10_bc08__testmultiplegenomes.RAST.CDS.1442) | -

Subsystem: Tryptophan metabolism